Exchange and demand reactions in Mycobacterium tuberculosis H37Rv
Subsystem of MTB_iSM810_media7H9 (erolkavvas/iEK1011_materials), a genome-scale metabolic model of Mycobacterium tuberculosis H37Rv. It holds 42 reactions.

Boundary reactions, cytoplasm, leaves the system: BIOMASS; NO2; 3-(3aS,4S,5R,7aS)-5-hydroxy-7a-methyl-1-oxo-octahydro-1H-indene-4-carboxylate.

Boundary reactions, cytoplasm, both ways: NH3; O2; CO2.

Boundary reactions, cytoplasm, closed by default: FOR; GLYCOLATE; AC; ACAL; AN; CITR; GN; HYXN; NAC; T3; Urea; XAN; PROPANOATE; Hexanoate; HEXACOSANOATE; tetracosanoate; TETRADECANOATE; EICOSANOATE; PENTADECANOATE; HEPTADECANOATE; NONADECANOATE; HEXADECANOATE; 9_HEXADECENOATE; 9_OCTADECENOATE; PENTADECANOATE; DODECANOATE; TAGcat; PHOSPHATIDYLCHOLINE; CO_II; MO2; BSA; ELECTROPHILE[X]; H2X; N_ACETYL_S_CONJUGATE.

Boundary reactions, cytoplasm, enters the system: GL; BIOT.